One subsystem of Path2Models BMID000000142344, a genome-scale metabolic model of Solibacillus silvestris (strain StLB046): 1 reaction and 1 gene.
The model assigns no subsystems; reactions are grouped by the KEGG pathway of their KEGG reaction, so a group may be only a fragment of its pathway. Arrows are two-way because the pipeline did not curate directions.

reaction | equation | compartment | EC | gene rule | PMID
(1S,2R)-1-C-(indol-3-yl)glycerol 3-phosphate D-glyceraldehyde-3-phosphate-lyase | indole + D-glyceraldehyde 3-phosphate <=> (1S,2R)-1-C-(indol-3-yl)glycerol 3-phosphate(2-) | intracellular | 4.1.2.8, 4.2.1.20 | SSIL_3454 | -

Subsystem: Benzoxazinoid biosynthesis